AGORA2 Escherichia coli P0304816 5: Transport, periplasmatic (part 2 of 6)
Organism: Escherichia coli P0304816 5
1147 reactions.

reaction | equation | compartment | EC | gene rule | PMID
AKGt2rpp: 2-oxoglutarate reversible transport via symport, periplasmatic | 2-Oxoglutarate [periplasm] + H+ [periplasm] <=> 2-Oxoglutarate [cytosol] + H+ [cytosol] | several | - | - | -
ALAASPtex: L-alanyl-L-aspartate diffusion extracellular to periplasm | L-alanyl-L-aspartate [extracellular space] <=> L-alanyl-L-aspartate [periplasm] | several | - | - | -
ALAASPabcpp: L-alanyl-L-aspartate transport via ABC system, periplasmatic | L-alanyl-L-aspartate [periplasm] + ATP [cytosol] + H2O [cytosol] => ADP [cytosol] + L-alanyl-L-aspartate [cytosol] + H+ [cytosol] + phosphate [cytosol] | several | - | - | -
ALAGLNtex: L-alanyl-L-glutamine diffusion extracellular to periplasm | L-alanyl-L-glutamine [extracellular space] <=> L-alanyl-L-glutamine [periplasm] | several | - | - | -
ALAGLNabcpp: L-alanyl-L-glutamine transport via ABC system, periplasmatic | L-alanyl-L-glutamine [periplasm] + ATP [cytosol] + H2O [cytosol] => ADP [cytosol] + L-alanyl-L-glutamine [cytosol] + H+ [cytosol] + phosphate [cytosol] | several | - | - | -
ALAGLUtex: L-alanyl-L-glutamate diffusion extracellular to periplasm | L-alanyl-L-glutamate [extracellular space] <=> L-alanyl-L-glutamate [periplasm] | several | - | - | -
ALAGLUabcpp: L-alanyl-L-glutamate transport via ABC system, periplasmatic | L-alanyl-L-glutamate [periplasm] + ATP [cytosol] + H2O [cytosol] => ADP [cytosol] + L-alanyl-L-glutamate [cytosol] + H+ [cytosol] + phosphate [cytosol] | several | - | - | -
ALAGLYtex: L-alanylglycine diffusion extracellular to periplasm | L-alanylglycine [extracellular space] <=> L-alanylglycine [periplasm] | several | - | - | -
ALAGLYabcpp: L-alanylglycine transport via ABC system, periplasmatic | L-alanylglycine [periplasm] + ATP [cytosol] + H2O [cytosol] => ADP [cytosol] + L-alanylglycine [cytosol] + H+ [cytosol] + phosphate [cytosol] | several | - | - | -
ALAHIStex: L-alanyl-L-histidine diffusion extracellular to periplasm | L-alanyl-L-histidine [extracellular space] <=> L-alanyl-L-histidine [periplasm] | several | - | - | -
ALAHISabcpp: L-alanyl-L-histidine transport via ABC system, periplasmatic | L-alanyl-L-histidine [periplasm] + ATP [cytosol] + H2O [cytosol] => ADP [cytosol] + L-alanyl-L-histidine [cytosol] + H+ [cytosol] + phosphate [cytosol] | several | - | - | -
ALALEUtex: L-alanyl-L-leucine diffusion extracellular to periplasm | L-alanyl-L-leucine [extracellular space] <=> L-alanyl-L-leucine [periplasm] | several | - | - | -
ALALEUabcpp: L-alanyl-L-leucine transport via ABC system, periplasmatic | L-alanyl-L-leucine [periplasm] + ATP [cytosol] + H2O [cytosol] => ADP [cytosol] + L-alanyl-L-leucine [cytosol] + H+ [cytosol] + phosphate [cytosol] | several | - | - | -
ALATHRtex: L-alanyl-L-threonine diffusion extracellular to periplasm | L-alanyl-L-threonine [extracellular space] <=> L-alanyl-L-threonine [periplasm] | several | - | - | -
ALATHRabcpp: L-alanyl-L-threonine transport via ABC system, periplasmatic | L-alanyl-L-threonine [periplasm] + ATP [cytosol] + H2O [cytosol] => ADP [cytosol] + L-alanyl-L-threonine [cytosol] + H+ [cytosol] + phosphate [cytosol] | several | - | - | -
ALA_Dtex: D-alanine diffusion extracellular to periplasm | D-alanine [extracellular space] <=> D-alanine [periplasm] | several | - | - | -
DALAt2rpp: D-Alanine Transport via Proton Symport, periplasmatic | D-alanine [periplasm] + H+ [periplasm] <=> D-alanine [cytosol] + H+ [cytosol] | several | - | - | -
ALA_Ltex: L-alanine diffusion extracellular to periplasm | L-alanine [extracellular space] <=> L-alanine [periplasm] | several | - | - | -
ALAPAT4tepp: Transport of Alanine via Pat4, periplasmatic | L-alanine [periplasm] <=> L-alanine [cytosol] | several | - | - | -
ALAt2pp: L-alanine transport in via proton symport, periplasmatic | L-alanine [periplasm] + H+ [periplasm] => L-alanine [cytosol] + H+ [cytosol] | several | - | - | -
ALLTNtex: Allantoin diffusion extracellular to periplasm | Allantoin [extracellular space] <=> Allantoin [periplasm] | several | - | - | -
ALLTNt2rpp: Allatoin transport in via proton symport, periplasmatic | Allantoin [periplasm] + H+ [periplasm] <=> Allantoin [cytosol] + H+ [cytosol] | several | - | - | -
ALPZ_4OH_GLCtex: 4-Hydroxyalprazolam Glucuronide diffusion extracellular to periplasm | 4-Hydroxyalprazolam Glucuronide [extracellular space] <=> 4-Hydroxyalprazolam Glucuronide [periplasm] | several | - | - | -
ALPZ_4OH_GLCt2pp: Glucuronate transport in via proton symport 4-Hydroxyalprazolam Glucuronide, periplasmatic | 4-Hydroxyalprazolam Glucuronide [periplasm] + H+ [periplasm] => 4-Hydroxyalprazolam Glucuronide [cytosol] + H+ [cytosol] | several | - | - | -
ALPZ_4OHtepp: beta-glucuronidase reaction product export 4-Hydroxyalprazolam, periplasmatic | 4-Hydroxyalprazolam [cytosol] => 4-Hydroxyalprazolam [periplasm] | several | - | - | -
ALPZ_4OHtex: 4-Hydroxyalprazolam diffusion extracellular to periplasm | 4-Hydroxyalprazolam [extracellular space] <=> 4-Hydroxyalprazolam [periplasm] | several | - | - | -
ALPZ_AOH_GLCtex: Alpha-Hydroxyalprazolam Glucuronide diffusion extracellular to periplasm | Alpha-Hydroxyalprazolam Glucuronide [extracellular space] <=> Alpha-Hydroxyalprazolam Glucuronide [periplasm] | several | - | - | -
ALPZ_AOH_GLCt2pp: Glucuronate transport in via proton symport Alpha-Hydroxyalprazolam Glucuronide, periplasmatic | Alpha-Hydroxyalprazolam Glucuronide [periplasm] + H+ [periplasm] => Alpha-Hydroxyalprazolam Glucuronide [cytosol] + H+ [cytosol] | several | - | - | -
ALPZ_AOHtepp: beta-glucuronidase reaction product export Alpha-Hydroxyalprazolam, periplasmatic | Alpha-Hydroxyalprazolam [cytosol] => Alpha-Hydroxyalprazolam [periplasm] | several | - | - | -
ALPZ_AOHtex: Alpha-Hydroxyalprazolam diffusion extracellular to periplasm | Alpha-Hydroxyalprazolam [extracellular space] <=> Alpha-Hydroxyalprazolam [periplasm] | several | - | - | -
AM14_GLCtex: Desmethylalfentanil Glucuronide (AM14 Glucuronide) diffusion extracellular to periplasm | Desmethylalfentanil Glucuronide (AM14 Glucuronide) [extracellular space] <=> Desmethylalfentanil Glucuronide (AM14 Glucuronide) [periplasm] | several | - | - | -
AM14_GLCt2pp: Glucuronate transport in via proton symport Desmethylalfentanil Glucuronide (AM14 Glucuronide), periplasmatic | Desmethylalfentanil Glucuronide (AM14 Glucuronide) [periplasm] + H+ [periplasm] => Desmethylalfentanil Glucuronide (AM14 Glucuronide) [cytosol] + H+ [cytosol] | several | - | - | -
AM14tepp: beta-glucuronidase reaction product export Desmethylalfentanil (AM14), periplasmatic | Desmethylalfentanil (AM14) [cytosol] => Desmethylalfentanil (AM14) [periplasm] | several | - | - | -
AM14tex: Desmethylalfentanil (AM14) diffusion extracellular to periplasm | Desmethylalfentanil (AM14) [extracellular space] <=> Desmethylalfentanil (AM14) [periplasm] | several | - | - | -
AM1CCStepp: beta-glucuronidase reaction product export AM1c (cyclosporine), periplasmatic | AM1c (cyclosporine) [cytosol] => AM1c (cyclosporine) [periplasm] | several | - | - | -
AM1CCStex: AM1c (cyclosporine) diffusion extracellular to periplasm | AM1c (cyclosporine) [extracellular space] <=> AM1c (cyclosporine) [periplasm] | several | - | - | -
AM1CGLCtex: AM1c-glucuronide (cyclosporine) diffusion extracellular to periplasm | AM1c-glucuronide (cyclosporine) [extracellular space] <=> AM1c-glucuronide (cyclosporine) [periplasm] | several | - | - | -
AM1CGLCt2pp: Glucuronate transport in via proton symport AM1c-glucuronide (cyclosporine), periplasmatic | AM1c-glucuronide (cyclosporine) [periplasm] + H+ [periplasm] => AM1c-glucuronide (cyclosporine) [cytosol] + H+ [cytosol] | several | - | - | -
AM5_GLCtex: N-(4-Hydroxyphenyl)Propanamide Glucuronide (AM5 Glucuronide) diffusion extracellular to periplasm | N-(4-Hydroxyphenyl)Propanamide Glucuronide (AM5 Glucuronide) [extracellular space] <=> N-(4-Hydroxyphenyl)Propanamide Glucuronide (AM5 Glucuronide) [periplasm] | several | - | - | -
AM5_GLCt2pp: Glucuronate transport in via proton symport N-(4-Hydroxyphenyl)Propanamide Glucuronide (AM5 Glucuronide), periplasmatic | N-(4-Hydroxyphenyl)Propanamide Glucuronide (AM5 Glucuronide) [periplasm] + H+ [periplasm] => N-(4-Hydroxyphenyl)Propanamide Glucuronide (AM5 Glucuronide) [cytosol] + H+ [cytosol] | several | - | - | -
AM5tepp: beta-glucuronidase reaction product export N-(4-Hydroxyphenyl)Propanamide (AM5), periplasmatic | N-(4-Hydroxyphenyl)Propanamide (AM5) [cytosol] => N-(4-Hydroxyphenyl)Propanamide (AM5) [periplasm] | several | - | - | -
AM5tex: N-(4-Hydroxyphenyl)Propanamide (AM5) diffusion extracellular to periplasm | N-(4-Hydroxyphenyl)Propanamide (AM5) [extracellular space] <=> N-(4-Hydroxyphenyl)Propanamide (AM5) [periplasm] | several | - | - | -
AM6_GLCtex: Desmethylnoralfentanil Glucuronide (AM6 Glucuronide) diffusion extracellular to periplasm | Desmethylnoralfentanil Glucuronide (AM6 Glucuronide) [extracellular space] <=> Desmethylnoralfentanil Glucuronide (AM6 Glucuronide) [periplasm] | several | - | - | -
AM6_GLCt2pp: Glucuronate transport in via proton symport Desmethylnoralfentanil Glucuronide (AM6 Glucuronide), periplasmatic | Desmethylnoralfentanil Glucuronide (AM6 Glucuronide) [periplasm] + H+ [periplasm] => Desmethylnoralfentanil Glucuronide (AM6 Glucuronide) [cytosol] + H+ [cytosol] | several | - | - | -
AM6tepp: beta-glucuronidase reaction product export Desmethylnoralfentanil (AM6), periplasmatic | Desmethylnoralfentanil (AM6) [cytosol] => Desmethylnoralfentanil (AM6) [periplasm] | several | - | - | -
AM6tex: Desmethylnoralfentanil (AM6) diffusion extracellular to periplasm | Desmethylnoralfentanil (AM6) [extracellular space] <=> Desmethylnoralfentanil (AM6) [periplasm] | several | - | - | -
AMIO_C_GLCtex: Carboxylamiodarone Glucuronide (M19) diffusion extracellular to periplasm | Carboxylamiodarone Glucuronide (M19) [extracellular space] <=> Carboxylamiodarone Glucuronide (M19) [periplasm] | several | - | - | -
AMIO_C_GLCt2pp: Glucuronate transport in via proton symport Carboxylamiodarone Glucuronide (M19), periplasmatic | Carboxylamiodarone Glucuronide (M19) [periplasm] + H+ [periplasm] => Carboxylamiodarone Glucuronide (M19) [cytosol] + H+ [cytosol] | several | - | - | -
AMIO_Ctepp: beta-glucuronidase reaction product export Carboxylamiodarone (M12), periplasmatic | Carboxylamiodarone (M12) [cytosol] => Carboxylamiodarone (M12) [periplasm] | several | - | - | -
AMIO_Ctex: Carboxylamiodarone (M12) diffusion extracellular to periplasm | Carboxylamiodarone (M12) [extracellular space] <=> Carboxylamiodarone (M12) [periplasm] | several | - | - | -
AMIO_GLCtex: Amiodarone Glucuronide (M16) diffusion extracellular to periplasm | Amiodarone Glucuronide (M16) [extracellular space] <=> Amiodarone Glucuronide (M16) [periplasm] | several | - | - | -
AMIO_GLCt2pp: Glucuronate transport in via proton symport Amiodarone Glucuronide (M16), periplasmatic | Amiodarone Glucuronide (M16) [periplasm] + H+ [periplasm] => Amiodarone Glucuronide (M16) [cytosol] + H+ [cytosol] | several | - | - | -
AMIOtepp: beta-glucuronidase reaction product export Amiodarone, periplasmatic | Amiodarone [cytosol] => Amiodarone [periplasm] | several | - | - | -
AMIOtex: Amiodarone diffusion extracellular to periplasm | Amiodarone [extracellular space] <=> Amiodarone [periplasm] | several | - | - | -
AMNTD_M6_GLCtex: Amantadine M6 Glucuronide diffusion extracellular to periplasm | Amantadine M6 Glucuronide [extracellular space] <=> Amantadine M6 Glucuronide [periplasm] | several | - | - | -
AMNTD_M6_GLCt2pp: Glucuronate transport in via proton symport Amantadine M6 Glucuronide, periplasmatic | Amantadine M6 Glucuronide [periplasm] + H+ [periplasm] => Amantadine M6 Glucuronide [cytosol] + H+ [cytosol] | several | - | - | -
AMNTD_M6tepp: beta-glucuronidase reaction product export Oxidation Product Of M3 M6, periplasmatic | Oxidation Product Of M3 M6 [cytosol] => Oxidation Product Of M3 M6 [periplasm] | several | - | - | -
AMNTD_M6tex: Oxidation Product Of M3 M6 diffusion extracellular to periplasm | Oxidation Product Of M3 M6 [extracellular space] <=> Oxidation Product Of M3 M6 [periplasm] | several | - | - | -
AMN_B_GLY_GLCtex: 4-Aminobenzoylglycine Glucuronide diffusion extracellular to periplasm | 4-Aminobenzoylglycine Glucuronide [extracellular space] <=> 4-Aminobenzoylglycine Glucuronide [periplasm] | several | - | - | -
AMN_B_GLY_GLCt2pp: Glucuronate transport in via proton symport 4-Aminobenzoylglycine Glucuronide, periplasmatic | 4-Aminobenzoylglycine Glucuronide [periplasm] + H+ [periplasm] => 4-Aminobenzoylglycine Glucuronide [cytosol] + H+ [cytosol] | several | - | - | -
AMN_B_GLYtepp: beta-glucuronidase reaction product export 4-Aminobenzoylglycine, periplasmatic | 4-Aminobenzoylglycine [cytosol] => 4-Aminobenzoylglycine [periplasm] | several | - | - | -
AMN_B_GLYtex: 4-Aminobenzoylglycine diffusion extracellular to periplasm | 4-Aminobenzoylglycine [extracellular space] <=> 4-Aminobenzoylglycine [periplasm] | several | - | - | -
ANZPtex: 7-Amino Nitrozepam diffusion extracellular to periplasm | 7-Amino Nitrozepam [extracellular space] <=> 7-Amino Nitrozepam [periplasm] | several | - | - | -
ARAB_Ltex: L-arabinose diffusion extracellular to periplasm | L-arabinose [extracellular space] <=> L-arabinose [periplasm] | several | - | - | -
ARBabcpp: L-arabinose transport via ABC system, periplasmatic | L-arabinose [periplasm] + ATP [cytosol] + H2O [cytosol] => ADP [cytosol] + L-arabinose [cytosol] + H+ [cytosol] + phosphate [cytosol] | several | 3.6.3.17 | - | -
ARBTtex: Arbutin diffusion extracellular to periplasm | Arbutin [extracellular space] <=> Arbutin [periplasm] | several | - | - | -
ARBTptspp: arbutin transport via PEP:Pyr PTS, periplasmatic | Arbutin [periplasm] + Phosphoenolpyruvate [cytosol] => Arbutin 6-phosphate [cytosol] + Pyruvate [cytosol] | several | - | - | -
ARG_Ltex: L-arginine diffusion extracellular to periplasm | L-arginine [extracellular space] <=> L-arginine [periplasm] | several | - | - | -
r1667pp: Y+Lat2 Utilized Transport, periplasmatic | L-arginine [periplasm] + Ornithine [cytosol] <=> L-arginine [cytosol] + Ornithine [periplasm] | several | - | - | -
ORNabcpp: ornithine transport via ABC system, periplasmatic | ATP [cytosol] + H2O [cytosol] + Ornithine [periplasm] => ADP [cytosol] + H+ [cytosol] + Ornithine [cytosol] + phosphate [cytosol] | several | 3.6.3.21 | - | -
PTRCORNt7pp: putrescine/ornithine antiporter, periplasmatic | Ornithine [cytosol] + Putrescine [periplasm] <=> Ornithine [periplasm] + Putrescine [cytosol] | several | - | - | -
ORNtex: Ornithine diffusion extracellular to periplasm | Ornithine [extracellular space] <=> Ornithine [periplasm] | several | - | - | -
PTRCtex2pp: putrescine excretion (cytosol to extracellular), periplasmatic | Putrescine [cytosol] => Putrescine [periplasm] | several | - | - | -
PTRCabcpp: Putrescine-ABC transport, periplasmatic | ATP [cytosol] + H2O [cytosol] + Putrescine [periplasm] => ADP [cytosol] + H+ [cytosol] + phosphate [cytosol] + Putrescine [cytosol] | several | 3.6.3.31 | - | -
PTRCt2pp: putrescine transport in via proton symport, periplasmatic | H+ [periplasm] + Putrescine [periplasm] => H+ [cytosol] + Putrescine [cytosol] | several | - | - | -
PTRCtex: Putrescine diffusion extracellular to periplasm | Putrescine [extracellular space] <=> Putrescine [periplasm] | several | - | - | -
ASN_Ltex: L-asparagine diffusion extracellular to periplasm | L-asparagine [extracellular space] <=> L-asparagine [periplasm] | several | - | - | -
ASNt2rpp: L-asparagine reversible transport via proton symport, periplasmatic | L-asparagine [periplasm] + H+ [periplasm] <=> L-asparagine [cytosol] + H+ [cytosol] | several | - | - | -
ASO3tex: arsenite diffusion extracellular to periplasm | arsenite [extracellular space] <=> arsenite [periplasm] | several | - | - | -
ASO3tpp: arsenite transport via diffusion, periplasmatic | arsenite [periplasm] <=> arsenite [cytosol] | several | - | - | -
ASO4tex: arsenate diffusion extracellular to periplasm | arsenate [extracellular space] <=> arsenate [periplasm] | several | - | - | -
ASO4tpp: Arsenate transport via permease, periplasmatic | arsenate [periplasm] <=> arsenate [cytosol] | several | - | - | -
ASP_Ltex: L-aspartate diffusion extracellular to periplasm | L-aspartate [extracellular space] <=> L-aspartate [periplasm] | several | - | - | -
ASPabcpp: L-aspartate transport via ABC system, periplasmatic | L-aspartate [periplasm] + ATP [cytosol] + H2O [cytosol] => ADP [cytosol] + L-aspartate [cytosol] + H+ [cytosol] + phosphate [cytosol] | several | 3.6.3.21 | - | -
ASPt2_2ipp: Aspartate transport via proton symport (2 H) irreversible, periplasmatic | L-aspartate [periplasm] + 2 H+ [periplasm] => L-aspartate [cytosol] + 2 H+ [cytosol] | several | - | - | -
ASPt2_3pp: L-asparate transport via proton symport (3 H), periplasmatic | L-aspartate [periplasm] + 3 H+ [periplasm] => L-aspartate [cytosol] + 3 H+ [cytosol] | several | - | - | -
ATVACIDtepp: beta-glucuronidase reaction product export atorvastatin-acid, periplasmatic | atorvastatin-acid [cytosol] => atorvastatin-acid [periplasm] | several | - | - | -
ATVACIDtex: atorvastatin-acid diffusion extracellular to periplasm | atorvastatin-acid [extracellular space] <=> atorvastatin-acid [periplasm] | several | - | - | -
ATVACYLGLUCtex: atorvastatin-acyl-glucuronide / G2 diffusion extracellular to periplasm | atorvastatin-acyl-glucuronide / G2 [extracellular space] <=> atorvastatin-acyl-glucuronide / G2 [periplasm] | several | - | - | -
ATVACYLGLUCt2pp: Glucuronate transport in via proton symport atorvastatin-acyl-glucuronide / G2, periplasmatic | atorvastatin-acyl-glucuronide / G2 [periplasm] + H+ [periplasm] => atorvastatin-acyl-glucuronide / G2 [cytosol] + H+ [cytosol] | several | - | - | -
ATVETHGLUCtex: atorvastatin-ether-glucuronide -G1 diffusion extracellular to periplasm | atorvastatin-ether-glucuronide -G1 [extracellular space] <=> atorvastatin-ether-glucuronide -G1 [periplasm] | several | - | - | -
ATVETHGLUCt2pp: Glucuronate transport in via proton symport atorvastatin-ether-glucuronide -G1, periplasmatic | atorvastatin-ether-glucuronide -G1 [periplasm] + H+ [periplasm] => atorvastatin-ether-glucuronide -G1 [cytosol] + H+ [cytosol] | several | - | - | -
ATVLACGLUCtex: atorvastatin-lactone-ether-glucuronide / G3 diffusion extracellular to periplasm | atorvastatin-lactone-ether-glucuronide / G3 [extracellular space] <=> atorvastatin-lactone-ether-glucuronide / G3 [periplasm] | several | - | - | -
ATVLACGLUCt2pp: Glucuronate transport in via proton symport atorvastatin-lactone-ether-glucuronide / G3, periplasmatic | atorvastatin-lactone-ether-glucuronide / G3 [periplasm] + H+ [periplasm] => atorvastatin-lactone-ether-glucuronide / G3 [cytosol] + H+ [cytosol] | several | - | - | -
ATVLACtepp: beta-glucuronidase reaction product export atorvastatin-lactone, periplasmatic | atorvastatin-lactone [cytosol] => atorvastatin-lactone [periplasm] | several | - | - | -
ATVLACtex: atorvastatin-lactone diffusion extracellular to periplasm | atorvastatin-lactone [extracellular space] <=> atorvastatin-lactone [periplasm] | several | - | - | -
BHPM_GLCtex: Bis-(P-Hydroxy-Phenyl)-Pyridyl-2-Methane Glucuronide diffusion extracellular to periplasm | Bis-(P-Hydroxy-Phenyl)-Pyridyl-2-Methane Glucuronide [extracellular space] <=> Bis-(P-Hydroxy-Phenyl)-Pyridyl-2-Methane Glucuronide [periplasm] | several | - | - | -
BHPM_GLCt2pp: Glucuronate transport in via proton symport Bis-(P-Hydroxy-Phenyl)-Pyridyl-2-Methane Glucuronide, periplasmatic | Bis-(P-Hydroxy-Phenyl)-Pyridyl-2-Methane Glucuronide [periplasm] + H+ [periplasm] => Bis-(P-Hydroxy-Phenyl)-Pyridyl-2-Methane Glucuronide [cytosol] + H+ [cytosol] | several | - | - | -
BHPMtepp: beta-glucuronidase reaction product export (Bis-(P-Hydroxyphenyl)-Pyridyl-2-Methane, periplasmatic | (Bis-(P-Hydroxyphenyl)-Pyridyl-2-Methane [cytosol] => (Bis-(P-Hydroxyphenyl)-Pyridyl-2-Methane [periplasm] | several | - | - | -
BHPMtex: (Bis-(P-Hydroxyphenyl)-Pyridyl-2-Methane diffusion extracellular to periplasm | (Bis-(P-Hydroxyphenyl)-Pyridyl-2-Methane [extracellular space] <=> (Bis-(P-Hydroxyphenyl)-Pyridyl-2-Methane [periplasm] | several | - | - | -
BILR_355tepp: beta-glucuronidase reaction product export BILR 355, periplasmatic | BILR 355 [cytosol] => BILR 355 [periplasm] | several | - | - | -
BILR_355tex: BILR 355 diffusion extracellular to periplasm | BILR 355 [extracellular space] <=> BILR 355 [periplasm] | several | - | - | -
BILR_M10tex: BILR M10 diffusion extracellular to periplasm | BILR M10 [extracellular space] <=> BILR M10 [periplasm] | several | - | - | -
BILR_M10t2pp: Glucuronate transport in via proton symport BILR M10, periplasmatic | BILR M10 [periplasm] + H+ [periplasm] => BILR M10 [cytosol] + H+ [cytosol] | several | - | - | -
BILR_M12tex: BILR M12 diffusion extracellular to periplasm | BILR M12 [extracellular space] <=> BILR M12 [periplasm] | several | - | - | -
BILR_M12t2pp: Glucuronate transport in via proton symport BILR M12, periplasmatic | BILR M12 [periplasm] + H+ [periplasm] => BILR M12 [cytosol] + H+ [cytosol] | several | - | - | -
BILR_M14tepp: beta-glucuronidase reaction product export BILR M14, periplasmatic | BILR M14 [cytosol] => BILR M14 [periplasm] | several | - | - | -
BILR_M14tex: BILR M14 diffusion extracellular to periplasm | BILR M14 [extracellular space] <=> BILR M14 [periplasm] | several | - | - | -
BILR_M15tex: BILR M15 diffusion extracellular to periplasm | BILR M15 [extracellular space] <=> BILR M15 [periplasm] | several | - | - | -
BILR_M15t2pp: Glucuronate transport in via proton symport BILR M15, periplasmatic | BILR M15 [periplasm] + H+ [periplasm] => BILR M15 [cytosol] + H+ [cytosol] | several | - | - | -
BILR_M16tex: BILR M16 diffusion extracellular to periplasm | BILR M16 [extracellular space] <=> BILR M16 [periplasm] | several | - | - | -
BILR_M16t2pp: Glucuronate transport in via proton symport BILR M16, periplasmatic | BILR M16 [periplasm] + H+ [periplasm] => BILR M16 [cytosol] + H+ [cytosol] | several | - | - | -
BILR_M7tepp: beta-glucuronidase reaction product export BILR M7, periplasmatic | BILR M7 [cytosol] => BILR M7 [periplasm] | several | - | - | -
BILR_M7tex: BILR M7 diffusion extracellular to periplasm | BILR M7 [extracellular space] <=> BILR M7 [periplasm] | several | - | - | -
BSN_GLCtex: Bosentan Glucuronide diffusion extracellular to periplasm | Bosentan Glucuronide [extracellular space] <=> Bosentan Glucuronide [periplasm] | several | - | - | -
BSN_GLCt2pp: Glucuronate transport in via proton symport Bosentan Glucuronide, periplasmatic | Bosentan Glucuronide [periplasm] + H+ [periplasm] => Bosentan Glucuronide [cytosol] + H+ [cytosol] | several | - | - | -
BSNtepp: beta-glucuronidase reaction product export Bosentan, periplasmatic | Bosentan [cytosol] => Bosentan [periplasm] | several | - | - | -
BSNtex: Bosentan diffusion extracellular to periplasm | Bosentan [extracellular space] <=> Bosentan [periplasm] | several | - | - | -
BTNtex: Biotin diffusion extracellular to periplasm | Biotin [extracellular space] <=> Biotin [periplasm] | several | - | - | -
BTNT5rpp: Biotin uptake via permease (reversible), periplasmatic | Biotin [periplasm] <=> Biotin [cytosol] | several | - | - | -
BUTSO3tex: butanesulfonate diffusion extracellular to periplasm | butanesulfonate [extracellular space] <=> butanesulfonate [periplasm] | several | - | - | -
BUTSO3abcpp: butanesulfonate transport via ABC system, periplasmatic | ATP [cytosol] + butanesulfonate [periplasm] + H2O [cytosol] => ADP [cytosol] + butanesulfonate [cytosol] + H+ [cytosol] + phosphate [cytosol] | several | - | - | -
BZAMt2rpp: Benzamide transport via proton symport, periplasm | Benzamide [periplasm] + H+ [periplasm] <=> Benzamide [cytosol] + H+ [cytosol] | several | - | - | -
BZ_GLCtex: Benzoic Acid Glucuronide diffusion extracellular to periplasm | Benzoic Acid Glucuronide [extracellular space] <=> Benzoic Acid Glucuronide [periplasm] | several | - | - | -
BZ_GLCt2pp: Glucuronate transport in via proton symport Benzoic Acid Glucuronide, periplasmatic | Benzoic Acid Glucuronide [periplasm] + H+ [periplasm] => Benzoic Acid Glucuronide [cytosol] + H+ [cytosol] | several | - | - | -
BZtepp: beta-glucuronidase reaction product export Benzoate, periplasmatic | benzoate [cytosol] => benzoate [periplasm] | several | - | - | -
BZtex: benzoate diffusion extracellular to periplasm | benzoate [extracellular space] <=> benzoate [periplasm] | several | - | - | -
C02528tex: chenodeoxycholate diffusion extracellular to periplasm | chenodeoxycholate [extracellular space] <=> chenodeoxycholate [periplasm] | several | - | - | -
BIACt2pp: Bile acid transport, chenodeoxycholate, periplasmatic | chenodeoxycholate [periplasm] + H+ [periplasm] <=> chenodeoxycholate [cytosol] + H+ [cytosol] | several | - | - | -
CA2tex: calcium(2+) diffusion extracellular to periplasm | calcium(2+) [extracellular space] <=> calcium(2+) [periplasm] | several | 3.6.3.8 | - | -
CAt4ipp: Calcium transport via proton antiport, irreversible, periplasmatic | calcium(2+) [periplasm] + H+ [cytosol] => calcium(2+) [cytosol] + H+ [periplasm] | several | - | - | -
CARIBUPGLU_Stex: S-carboxy ibuprofen glucuronide diffusion extracellular to periplasm | S-carboxy ibuprofen glucuronide [extracellular space] <=> S-carboxy ibuprofen glucuronide [periplasm] | several | - | - | -
CARIBUPGLU_St2pp: Glucuronate transport in via proton symport (in),S-carboxy ibuprofen glucuronide, periplasmatic | S-carboxy ibuprofen glucuronide [periplasm] + H+ [periplasm] => S-carboxy ibuprofen glucuronide [cytosol] + H+ [cytosol] | several | - | - | -
CARIBUP_Stepp: beta-glucuronidase reaction product export,S-carboxy ibuprofen, periplasmatic | S-carboxy ibuprofen [cytosol] => S-carboxy ibuprofen [periplasm] | several | - | - | -
CARIBUP_Stex: S-carboxy ibuprofen diffusion extracellular to periplasm | S-carboxy ibuprofen [extracellular space] <=> S-carboxy ibuprofen [periplasm] | several | - | - | -
CBL1tex: Cob(I)alamin diffusion extracellular to periplasm | Cob(I)alamin [extracellular space] <=> Cob(I)alamin [periplasm] | several | - | - | -
CBL1abcpp: Cob(1)alamin transport via ABC system, periplasmatic | ATP [cytosol] + Cob(I)alamin [periplasm] + H2O [cytosol] => ADP [cytosol] + Cob(I)alamin [cytosol] + H+ [cytosol] + phosphate [cytosol] | several | 3.6.3.33 | - | -
CBl1tepp: Cobalamin secretion, periplasmatic | Cob(I)alamin [cytosol] => Cob(I)alamin [periplasm] | several | - | - | -
CBL2tex: Cob(II)alamin diffusion extracellular to periplasm | Cob(II)alamin [extracellular space] <=> Cob(II)alamin [periplasm] | several | - | - | -
CBL2abcpp: Cob(II)alamin transport via ABC system, periplasmatic | ATP [cytosol] + Cob(II)alamin [periplasm] + H2O [cytosol] => ADP [cytosol] + Cob(II)alamin [cytosol] + H+ [cytosol] + phosphate [cytosol] | several | - | - | -
CBZ_GLCtex: Carbamazepine Glucuronide diffusion extracellular to periplasm | Carbamazepine Glucuronide [extracellular space] <=> Carbamazepine Glucuronide [periplasm] | several | - | - | -
CBZ_GLCt2pp: Glucuronate transport in via proton symport Carbamazepine Glucuronide, periplasmatic | Carbamazepine Glucuronide [periplasm] + H+ [periplasm] => Carbamazepine Glucuronide [cytosol] + H+ [cytosol] | several | - | - | -
CBZtepp: beta-glucuronidase reaction product export Carbamazepine, periplasmatic | Carbamazepine [cytosol] => Carbamazepine [periplasm] | several | - | - | -
CBZtex: Carbamazepine diffusion extracellular to periplasm | Carbamazepine [extracellular space] <=> Carbamazepine [periplasm] | several | - | - | -
CD2abc1pp: cadmium transport out via ABC system, periplasmatic | ATP [cytosol] + Cadmium [cytosol] + H2O [cytosol] => ADP [cytosol] + Cadmium [periplasm] + H+ [cytosol] + phosphate [cytosol] | several | - | - | -
CD2tex: Cadmium diffusion extracellular to periplasm | Cadmium [extracellular space] <=> Cadmium [periplasm] | several | - | - | -
CD6168_GLCtex: CD6168 Glucuronide diffusion extracellular to periplasm | CD6168 Glucuronide [extracellular space] <=> CD6168 Glucuronide [periplasm] | several | - | - | -
CD6168_GLCt2pp: Glucuronate transport in via proton symport CD6168 Glucuronide, periplasmatic | CD6168 Glucuronide [periplasm] + H+ [periplasm] => CD6168 Glucuronide [cytosol] + H+ [cytosol] | several | - | - | -
CD6168tepp: beta-glucuronidase reaction product export CD6168, periplasmatic | CD6168 [cytosol] => CD6168 [periplasm] | several | - | - | -
CD6168tex: CD6168 diffusion extracellular to periplasm | CD6168 [extracellular space] <=> CD6168 [periplasm] | several | - | - | -
CELLBtex: cellobiose diffusion extracellular to periplasm | cellobiose [extracellular space] <=> cellobiose [periplasm] | several | - | - | -
CELBptspp: cellobiose transport via PEPPyr PTS, periplasmatic | cellobiose [periplasm] + Phosphoenolpyruvate [cytosol] => 6-Phospho-beta-D-glucosyl-(1,4)-D-glucose [cytosol] + Pyruvate [cytosol] | several | - | - | -
CGLYtex: L-cysteinylglycine diffusion extracellular to periplasm | L-cysteinylglycine [extracellular space] <=> L-cysteinylglycine [periplasm] | several | - | - | -
CGLYabcpp: L-cysteinylglycine transport via ABC system, periplasmatic | ATP [cytosol] + L-cysteinylglycine [periplasm] + H2O [cytosol] => ADP [cytosol] + L-cysteinylglycine [cytosol] + H+ [cytosol] + phosphate [cytosol] | several | - | - | -
CHLPHNCL_GLCtex: Chloramphenicol 3-Glucuronide diffusion extracellular to periplasm | Chloramphenicol 3-Glucuronide [extracellular space] <=> Chloramphenicol 3-Glucuronide [periplasm] | several | - | - | -
CHLPHNCL_GLCt2pp: Glucuronate transport in via proton symport Chloramphenicol 3-Glucuronide, periplasmatic | Chloramphenicol 3-Glucuronide [periplasm] + H+ [periplasm] => Chloramphenicol 3-Glucuronide [cytosol] + H+ [cytosol] | several | - | - | -
CHLPHNCLtepp: beta-glucuronidase reaction product export Chloramphenicol, periplasmatic | Chloramphenicol [cytosol] => Chloramphenicol [periplasm] | several | - | - | -
CHLPHNCLtex: Chloramphenicol diffusion extracellular to periplasm | Chloramphenicol [extracellular space] <=> Chloramphenicol [periplasm] | several | - | - | -
CHOLATEtex: Cholate diffusion extracellular to periplasm | Cholate [extracellular space] <=> Cholate [periplasm] | several | - | - | -
BIACt1pp: Bile acid transport, cholate, periplasmatic | Cholate [periplasm] + H+ [periplasm] <=> Cholate [cytosol] + H+ [cytosol] | several | - | - | -
CHOLtex: Choline diffusion extracellular to periplasm | Choline [extracellular space] <=> Choline [periplasm] | several | - | - | -
CHLt2rpp: choline transport via proton symport, reversible, periplasmatic | Choline [periplasm] + H+ [periplasm] <=> Choline [cytosol] + H+ [cytosol] | several | - | - | -
CITtex: Citrate diffusion extracellular to periplasm | Citrate [extracellular space] <=> Citrate [periplasm] | several | - | - | -
CITt7pp: Citrate transport via succinate antiport, periplasmatic | Citrate [periplasm] + Succinate [cytosol] <=> Citrate [cytosol] + Succinate [periplasm] | several | - | - | -
SUCCt2_2pp: succinate transport via proton symport (2 H), periplasmatic | 2 H+ [periplasm] + Succinate [periplasm] => 2 H+ [cytosol] + Succinate [cytosol] | several | - | - | -
SUCCtpp: Succinate transport via diffusion, periplasmatic | Succinate [cytosol] <=> Succinate [periplasm] | several | - | - | -
SUCCt2_3pp: Succintate transport via proton symport (3 H), periplasmatic | 3 H+ [periplasm] + Succinate [periplasm] => 3 H+ [cytosol] + Succinate [cytosol] | several | - | - | -
SUCCtex: Succinate diffusion extracellular to periplasm | Succinate [extracellular space] <=> Succinate [periplasm] | several | - | - | -
CLCXB_C_GLCtex: Carboxycelecoxib Glucuronide diffusion extracellular to periplasm | Carboxycelecoxib Glucuronide [extracellular space] <=> Carboxycelecoxib Glucuronide [periplasm] | several | - | - | -
CLCXB_C_GLCt2pp: Glucuronate transport in via proton symport Carboxycelecoxib Glucuronide, periplasmatic | Carboxycelecoxib Glucuronide [periplasm] + H+ [periplasm] => Carboxycelecoxib Glucuronide [cytosol] + H+ [cytosol] | several | - | - | -
CLCXB_Ctepp: beta-glucuronidase reaction product export Carboxycelecoxib, periplasmatic | Carboxycelecoxib [cytosol] => Carboxycelecoxib [periplasm] | several | - | - | -
CLCXB_Ctex: Carboxycelecoxib diffusion extracellular to periplasm | Carboxycelecoxib [extracellular space] <=> Carboxycelecoxib [periplasm] | several | - | - | -
CLCXB_GLCtex: Celecoxib Glucuronide diffusion extracellular to periplasm | Celecoxib Glucuronide [extracellular space] <=> Celecoxib Glucuronide [periplasm] | several | - | - | -
CLCXB_GLCt2pp: Glucuronate transport in via proton symport Celecoxib Glucuronide, periplasmatic | Celecoxib Glucuronide [periplasm] + H+ [periplasm] => Celecoxib Glucuronide [cytosol] + H+ [cytosol] | several | - | - | -
CLCXBtepp: beta-glucuronidase reaction product export Celecoxib, periplasmatic | Celecoxib [cytosol] => Celecoxib [periplasm] | several | - | - | -
CLCXBtex: Celecoxib diffusion extracellular to periplasm | Celecoxib [extracellular space] <=> Celecoxib [periplasm] | several | - | - | -
CLOBI_Ctepp: beta-glucuronidase reaction product export Clopidogrel Carboxylic Acid, periplasmatic | Clopidogrel Carboxylic Acid [cytosol] => Clopidogrel Carboxylic Acid [periplasm] | several | - | - | -
CLOBI_Ctex: Clopidogrel Carboxylic Acid diffusion extracellular to periplasm | Clopidogrel Carboxylic Acid [extracellular space] <=> Clopidogrel Carboxylic Acid [periplasm] | several | - | - | -
CLOBI_GLCtex: Clopidogrel Acyl-Beta-D-Glucuronide diffusion extracellular to periplasm | Clopidogrel Acyl-Beta-D-Glucuronide [extracellular space] <=> Clopidogrel Acyl-Beta-D-Glucuronide [periplasm] | several | - | - | -
CLOBI_GLCt2pp: Glucuronate transport in via proton symport Clopidogrel Acyl-Beta-D-Glucuronide, periplasmatic | Clopidogrel Acyl-Beta-D-Glucuronide [periplasm] + H+ [periplasm] => Clopidogrel Acyl-Beta-D-Glucuronide [cytosol] + H+ [cytosol] | several | - | - | -
CLtex: Chloride diffusion extracellular to periplasm | Chloride [extracellular space] <=> Chloride [periplasm] | several | - | - | -
r2137pp: Major Facilitator(MFS) TCDB:2.A.1.14.6, periplasmatic | Chloride [periplasm] <=> Chloride [cytosol] | several | - | - | -
CO2tex: carbon dioxide diffusion extracellular to periplasm | CO2 [extracellular space] <=> CO2 [periplasm] | several | - | - | -
CO2tpp: CO2 Transporter via Diffusion, periplasmatic | CO2 [periplasm] <=> CO2 [cytosol] | several | - | - | -
COBALT2tex: Co2+ diffusion extracellular to periplasm | Co2+ [extracellular space] <=> Co2+ [periplasm] | several | - | - | -
COBALTt5pp: cobalt transport in/out via permease (no H+), periplasmatic | Co2+ [cytosol] <=> Co2+ [periplasm] | several | - | - | -
CRNtex: L-Carnitine diffusion extracellular to periplasm | L-Carnitine [extracellular space] <=> L-Carnitine [periplasm] | several | - | - | -
CRNt7pp: Carnitine/butyrobetaine antiporter, periplasmatic | L-Carnitine [periplasm] + gamma-butyrobetaine [cytosol] <=> L-Carnitine [cytosol] + gamma-butyrobetaine [periplasm] | several | - | - | -
GBBTNtex: gamma-butyrobetaine diffusion extracellular to periplasm | gamma-butyrobetaine [extracellular space] <=> gamma-butyrobetaine [periplasm] | several | - | - | -
CRVSM1tepp: beta-glucuronidase reaction product export cerivastatin-M1, periplasmatic | cerivastatin-M1 [cytosol] => cerivastatin-M1 [periplasm] | several | - | - | -
CRVSM1tex: cerivastatin-M1 diffusion extracellular to periplasm | cerivastatin-M1 [extracellular space] <=> cerivastatin-M1 [periplasm] | several | - | - | -
CRVSM23tepp: beta-glucuronidase reaction product export cerivastatin-M23, periplasmatic | cerivastatin-M23 [cytosol] => cerivastatin-M23 [periplasm] | several | - | - | -
CRVSM23tex: cerivastatin-M23 diffusion extracellular to periplasm | cerivastatin-M23 [extracellular space] <=> cerivastatin-M23 [periplasm] | several | - | - | -
CSNtex: cytosine diffusion extracellular to periplasm | cytosine [extracellular space] <=> cytosine [periplasm] | several | - | - | -
CSNt2pp: cytosine transport in via proton symport, periplasmatic | cytosine [periplasm] + H+ [periplasm] => cytosine [cytosol] + H+ [cytosol] | several | - | - | -
CTBTtex: crotonobetaine diffusion extracellular to periplasm | crotonobetaine [extracellular space] <=> crotonobetaine [periplasm] | several | - | - | -
CTBTtpp: Crotonobetaine transport, periplasmatic | crotonobetaine [cytosol] => crotonobetaine [periplasm] | several | - | - | -